Purine metabolism in Lactobacillus acidophilus NCFM
Subsystem of Lactobacillus_acidophilus_NCFM_SEED_model (Waschina/gapseqEval), a genome-scale metabolic model of Lactobacillus acidophilus NCFM. It holds 45 reactions and 34 genes.
The model file names no subsystems; reactions are grouped by the subsystem or pathway that their identifiers have in BiGG, VMH, KEGG or MetaCyc, so a group may be only a fragment of its pathway.

- H2O + ATP => ADP + Phosphate + H+ in the cytosol_0. ATP phosphohydrolase (protein-secreting) (EC 3.6.1.15, 3.6.1.3, 3.6.1.5), encoded by fig|272621.13.peg.1596.
- H2O + Guanosine 3',5'-bis(diphosphate) => PPi + GDP in the cytosol_0. guanosine 3 5 bisdiphosphate 3 diphosphohydrolase (EC 3.1.7.2), encoded by fig|272621.13.peg.886.
- ATP + AMP + H+ <=> 2 ADP in the cytosol_0. ATP:AMP phosphotransferase (EC 2.7.4.3), encoded by fig|272621.13.peg.298.
- GTP + trdrd => H2O + dGTP + trdox in the cytosol_0. 2 Deoxyguanosine 5 triphosphate oxydized thioredoxin 2 oxidoreductase (EC 1.17.4.2), encoded by fig|272621.13.peg.155.
- ATP + Deoxyguanosine <=> ADP + H+ + dGMP in the cytosol_0. ATP:deoxyguanosine 5'-phosphotransferase (EC 2.7.1.113), encoded by ((fig|272621.13.peg.1853 or fig|272621.13.peg.1854) and (fig|272621.13.peg.1853 or fig|272621.13.peg.1854)) or (fig|272621.13.peg.1854 or fig|272621.13.peg.1853).
- ATP + H+ + dGMP <=> ADP + dGDP in the cytosol_0. ATP:(d)GMP phosphotransferase (EC 2.7.4.12, 2.7.4.8), encoded by fig|272621.13.peg.1253 or fig|272621.13.peg.1253.
- H2O + Adenosine <=> D-Ribose + Adenine in the cytosol_0. Adenosine ribohydrolase (EC 3.2.2.1, 3.2.2.7, 3.2.2.8), encoded by fig|272621.13.peg.825.
- H2O + Xanthosine <=> D-Ribose + XAN in the cytosol_0. Xanthosine ribohydrolase (EC 3.2.2.1, 3.2.2.8), encoded by fig|272621.13.peg.825.
- H2O + Inosine <=> D-Ribose + HYXN in the cytosol_0. Inosine ribohydrolase (EC 3.2.2.1, 3.2.2.2, 3.2.2.8), encoded by fig|272621.13.peg.825.
- H2O + Guanosine <=> D-Ribose + Guanine in the cytosol_0. Guanosine ribohydrolase (EC 3.2.2.1, 3.2.2.8), encoded by fig|272621.13.peg.825.
- PRPP + Guanine => PPi + H+ + GMP in the cytosol_0. GMP diphosphate 5 phospho alpha D ribosyltransferase (EC 2.4.2.22, 2.4.2.7, 2.4.2.8), encoded by fig|272621.13.peg.586.
- NADPH + 2 H+ + GMP => NADP + NH3 + IMP in the cytosol_0. inosine 5 phosphate NADP plus oxidoreductase aminating (EC 1.6.6.8, 1.7.1.7), encoded by fig|272621.13.peg.1799.
- GTP + L-Aspartate + IMP => Phosphate + GDP + 2 H+ + Adenylosuccinate in the cytosol_0. IMP:L-aspartate ligase (GDP-forming) (EC 6.3.4.4), encoded by fig|272621.13.peg.1798.
- Adenylosuccinate <=> AMP + Fumarate in the cytosol_0. N6 1 2 dicarboxyethylAMP AMP lyase fumarate forming (EC 4.3.2.2), encoded by fig|272621.13.peg.1797 or fig|272621.13.peg.1797.
- SAICAR <=> H+ + Fumarate + AICAR in the cytosol_0. 1 5 Phosphoribosyl 5 amino 4 N succinocarboxamide imidazole AMP lyase (EC 4.3.2.2), encoded by fig|272621.13.peg.1797 or fig|272621.13.peg.1797.
- 10-Formyltetrahydrofolate + AICAR <=> Tetrahydrofolate + FAICAR in the cytosol_0. 10 Formyltetrahydrofolate 5 phosphoribosyl 5 amino 4 imidazolecarboxamide formyltransferase (EC 2.1.2.3), encoded by fig|272621.13.peg.1474 and fig|272621.13.peg.1474.
- 10-Formyltetrahydrofolate + GAR <=> H+ + Tetrahydrofolate + N-Formyl-GAR in the cytosol_0. 10 Formyltetrahydrofolate 5 phosphoribosylglycinamide formyltransferase (EC 2.1.2.2), encoded by fig|272621.13.peg.1475 or fig|272621.13.peg.1475.
- H2O + ATP + L-Glutamine + N-Formyl-GAR => ADP + Phosphate + L-Glutamate + H+ + 5'-Phosphoribosylformylglycinamidine in the cytosol_0. 5 Phosphoribosylformylglycinamide L glutamine amido ligase ADP forming (EC 6.3.5.3), encoded by fig|272621.13.peg.1478 and fig|272621.13.peg.1479 and fig|272621.13.peg.1480.
- ATP + 5'-Phosphoribosylformylglycinamidine <=> ADP + Phosphate + H+ + AIR in the cytosol_0. 2 Formamido N1 5 phosphoribosylacetamidine cyclo ligase ADP forming (EC 6.3.3.1), encoded by fig|272621.13.peg.1476 or fig|272621.13.peg.1476.
- H2O + IMP <=> FAICAR in the cytosol_0. IMP 1,2-hydrolase (decyclizing) (EC 2.1.2.3, 3.5.4.10), encoded by fig|272621.13.peg.1474 and fig|272621.13.peg.1474.
- H2O + NAD + IMP <=> NADH + H+ + XMP in the cytosol_0. IMP:NAD+ oxidoreductase (EC 1.1.1.205), encoded by fig|272621.13.peg.189.
- XMP + H2O + ATP + L-Glutamine => L-Glutamate + PPi + 3 H+ + GMP + AMP in the cytosol_0. Xanthosine-5'-phosphate:L-glutamine amido-ligase (AMP-forming) (EC 6.3.5.2), encoded by unknown gene.
- ATP + H+ + GMP <=> ADP + GDP in the cytosol_0. ATP GMP phosphotransferase (EC 2.7.4.8), encoded by fig|272621.13.peg.1253 or fig|272621.13.peg.1253.
- H2O + H+ + Guanine => NH3 + XAN in the cytosol_0. Guanine aminohydrolase (EC 3.5.4.3), encoded by fig|272621.13.peg.1459.
- PRPP + XAN => PPi + H+ + XMP in the cytosol_0. XMP:pyrophosphate phosphoribosyltransferase (EC 2.4.2.22, 2.4.2.8), encoded by fig|272621.13.peg.586 or fig|272621.13.peg.230.
- PRPP + HYXN => PPi + H+ + IMP in the cytosol_0. IMP diphosphate phospho D ribosyltransferase (EC 2.4.2.8), encoded by fig|272621.13.peg.586.
- PRPP + Adenine => PPi + AMP + H+ in the cytosol_0. AMP diphosphate phospho D ribosyltransferase (EC 2.4.2.7, 2.4.2.8), encoded by fig|272621.13.peg.1177.
- H2O + L-Glutamine + PRPP => PPi + L-Glutamate + H+ + 5-Phosphoribosylamine in the cytosol_0. 5 phosphoribosylamine diphosphate phospho alpha D ribosyltransferase glutamate amidating (EC 2.4.2.14), encoded by fig|272621.13.peg.1477.
- ATP + Glycine + 5-Phosphoribosylamine => ADP + Phosphate + H+ + GAR in the cytosol_0. 5-Phospho-D-ribosylamine:glycine ligase (ADP-forming) (EC 6.3.4.13), encoded by fig|272621.13.peg.1473.
- ATP + L-Aspartate + 5'-Phosphoribosyl-4-carboxy-5-aminoimidazole => ADP + Phosphate + H+ + SAICAR in the cytosol_0. 1 5 Phosphoribosyl 5 amino 4 carboxyimidazole L aspartate ligase ADP forming (EC 6.3.2.6), encoded by fig|272621.13.peg.1481 or fig|272621.13.peg.1476.
- H2O + ADPribose => AMP + 2 H+ + ribose-5-phosphate in the cytosol_0. ADPribose ribophosphohydrolase (EC 3.6.1.-, 3.6.1.13, 3.6.1.21), encoded by fig|272621.13.peg.781.
- ATP + Deoxyadenosine <=> ADP + H+ + dAMP in the cytosol_0. ATP:deoxyadenosine 5'-phosphotransferase (EC 2.7.1.76), encoded by (fig|272621.13.peg.1853 or fig|272621.13.peg.1854) and (fig|272621.13.peg.1854 or fig|272621.13.peg.1853).
- ATP + H+ + dAMP <=> ADP + dADP in the cytosol_0. ATP dAMP phosphotransferase (EC 2.7.4.11, 2.7.4.3), encoded by fig|272621.13.peg.298.
- ADP + trdrd => H2O + dADP + trdox in the cytosol_0. 2 Deoxyadenosine 5 diphosphate oxidized thioredoxin 2 oxidoreductase (EC 1.17.4.1), encoded by unknown gene and fig|272621.13.peg.1669 and fig|272621.13.peg.1670.
- ATP + GTP <=> AMP + 2 H+ + Guanosine 5'-triphosphate,3'-diphosphate in the cytosol_0. ATP GTP 3 diphosphotransferase (EC 2.7.6.5), encoded by fig|272621.13.peg.886 or (fig|272621.13.peg.619 or fig|272621.13.peg.1358).
- ATP => PPi + H+ + cAMP in the cytosol_0. ATP diphosphate lyase cyclizing 3 5 cyclic AMP forming (EC 4.6.1.1), encoded by fig|272621.13.peg.618 or fig|272621.13.peg.618.
- H2O + 2',3'-Cyclic AMP => H+ + 3'-AMP in the cytosol_0. 2',3'-Cyclic AMP 3'-nucleotidohydrolase (EC 3.1.4.16), encoded by fig|272621.13.peg.905.
- H2O + 2',3'-Cyclic GMP => H+ + Gp in the cytosol_0. 2',3'-Cyclic GMP 3'-nucleotidohydrolase (EC 3.1.4.16), encoded by fig|272621.13.peg.905.
- ATP + Adenosine <=> ADP + AMP + H+ in the cytosol_0. ATP:adenosine 5'-phosphotransferase (EC 2.7.1.20, 2.7.1.74), encoded by fig|272621.13.peg.1470.
- GDP + trdrd => H2O + dGDP + trdox in the cytosol_0. 2 Deoxyguanosine 5 diphosphate oxidized thioredoxin 2 oxidoreductase (EC 1.17.4.1), encoded by unknown gene and fig|272621.13.peg.1669 and fig|272621.13.peg.1670.
- H2O + 5-Hydroxyisourate => H+ + 5-Hydroxy-2-oxo-4-ureido-2,5-dihydro-1H-imidazole-5-carboxylate in the cytosol_0. 5-Hydroxyisourate amidohydrolase (EC 3.5.2.17), encoded by fig|272621.13.peg.1307.
- 5-Hydroxy-2-oxo-4-ureido-2,5-dihydro-1H-imidazole-5-carboxylate => CO2 + (R)-Allantoin in the cytosol_0. rxn04457, encoded by unknown gene.
- H2O + H+ + Deoxyadenosine => NH3 + Deoxyinosine in the cytosol_0. Deoxyadenosine aminohydrolase (EC 3.5.4.4), encoded by fig|272621.13.peg.1459.
- H2O + H+ + Adenosine => NH3 + Inosine in the cytosol_0. Adenosine aminohydrolase (EC 3.5.4.4), encoded by fig|272621.13.peg.1459.
- ATP + trdrd => H2O + dATP + trdox in the cytosol_0. 2 Deoxyadenosine 5 triphosphate oxydized thioredoxin 2 oxidoreductase (EC 1.17.4.2), encoded by fig|272621.13.peg.155.